# Pentose and glucuronate interconversions - Methanosarcina sp. MTP4
KEGG pathway metm00040
Organism: Methanosarcina sp. MTP4 (Prokaryotes > Archaea > Methanobacteriota > Methanosarcina)
Derived from the reference map by orthology, which does not show that the pathway is active here.
Class: Metabolism > Carbohydrate metabolism

Reactions
* UDP-glucose <=> UDP-glucuronate. UDP-glucose + H2O + 2 NAD+ <=> UDP-glucuronate + 2 NADH + 2 H+ (R00286, EC 1.1.1.22). Catalysed by UDPglucose 6-dehydrogenase: MSMTP_0212.
* D-Glucose 1-phosphate => UDP-glucose. UTP + D-Glucose 1-phosphate <=> Diphosphate + UDP-glucose (R00289, EC 2.7.7.9). Catalysed by UTP--glucose-1-phosphate uridylyltransferase: MSMTP_0211.
* 2,5-Dioxopentanoate => 2-Oxoglutarate. 2,5-Dioxopentanoate + NAD+ + H2O <=> 2-Oxoglutarate + NADH + H+ (R11768, EC 1.2.1.-). Catalysed by alpha-ketoglutaric semialdehyde dehydrogenase: MSMTP_1452.
* D-Ribulose 1-phosphate <=> Glycerone phosphate + Glycolaldehyde (R12696, EC 4.1.2.17). Catalysed by L-fuculose-phosphate aldolase: MSMTP_3030.

Compounds on the reference map, across all species
Pyruvate; 2-Oxoglutarate; UDP-glucose; D-Glucose 1-phosphate; Glycerone phosphate; Glycerol; UDP-glucuronate; D-Xylose; D-Glucuronate; D-Ribulose 5-phosphate; 2-Dehydro-3-deoxy-D-gluconate; D-Arabinose; D-Xylulose 5-phosphate; L-Arabinose; Glycolaldehyde; D-Ribulose; D-Xylulose; L-Xylulose; D-Galacturonate; Xylitol; 2,5-Dioxopentanoate; Pectate; Ribitol; D-Lyxose; D-Xylonate; L-Ribulose; D-Mannonate; L-Arabitol; D-Tagaturonate; 3-Dehydro-L-gulonate; Pectin; CDP-ribitol; L-Gulonate; D-Altronate; D-Fructuronate; D-Ribitol 5-phosphate; L-Ribulose 5-phosphate; L-Lyxose; D-Arabitol; D-Xylonolactone; Digalacturonate; L-Glyceraldehyde; D-Xylono-1,4-lactone; beta-D-Glucuronoside; L-Xylulose 5-phosphate; 2-Dehydro-3-deoxy-D-xylonate; 5-Dehydro-4-deoxy-D-glucuronate; (4S)-4,6-Dihydroxy-2,5-dioxohexanoate; (4R,5S)-4,5,6-Trihydroxy-2,3-dioxohexanoate; D-Glucuronate 1-phosphate; L-Xylonate; L-Lyxonate; 4-(4-Deoxy-alpha-D-gluc-4-enuronosyl)-D-galacturonate; L-Xylulose 1-phosphate; 3-Dehydro-L-gulonate 6-phosphate; L-Galactonate; 2-Dehydro-3-deoxy-L-galactonate; D-Ribulose 1-phosphate; 4-Deoxy-L-threo-hex-4-enopyranuronate

Related pathways
* Glycolysis / Gluconeogenesis; Citrate cycle (TCA cycle); Pentose phosphate pathway; Galactose metabolism; Amino sugar and nucleotide sugar metabolism; Inositol phosphate metabolism; Riboflavin metabolism
